AGORA2 Salmonella enterica subsp enterica serovar Gallinarum str 9: Ascorbate and aldarate metabolism
Organism: Salmonella enterica subsp enterica serovar Gallinarum str 9
4 reactions and 3 genes.

reaction | equation | compartment | EC | gene rule | PMID
L-ascorbate 6-phosphate lactonase | L-ascorbate-6-phosphate + H2O → 3-keto-L-gulonate-6-phosphate + H+ | cytosol | 3.1.1.- | SG9_RS26795 | -
galactarate dehydratase | D-Galactarate → 5-Dehydro-4-deoxy-D-glucarate + H2O | cytosol | 4.2.1.42 | SG9_RS21700 | -
5-dehydro-4-deoxyglucarate aldolase | 5-Dehydro-4-deoxy-D-glucarate → 2-Hydroxy-3-oxopropanoate + Pyruvate | cytosol | 4.1.2.20 | SG9_RS21695 | -
2-dehydro-3-deoxyglucarate aldolase (EC 4.1.2.20) | 2-Hydroxy-3-oxopropanoate + Pyruvate ⇌ 2-Dehydro-3-deoxy-D-glucarate | cytosol | 4.1.2.20 | SG9_RS21695 | -

Genes: SG9_RS21695, SG9_RS26795, SG9_RS21700